Pathway: Fatty acid metabolism - Flavobacterium psychrophilum 950106-1/1
KEGG pathway fpq01212
Organism: Flavobacterium psychrophilum 950106-1/1 (Prokaryotes > Bacteria > Bacteroidota > Flavobacterium)
The steps and any description are KEGG's general ones. This genome's genes are matched to them by orthology.
Class: Pathway map

Fatty acid biosynthesis, elongation (module M00083, complete in this genome):
1. Acetyl-[acyl-carrier protein] + Malonyl-[acyl-carrier protein] => Acetoacetyl-[acp]. Acetyl-[acyl-carrier protein] + Malonyl-[acyl-carrier protein] <=> Acetoacetyl-[acp] + CO2 + Acyl-carrier protein (R04355, EC 2.3.1.179, 2.3.1.41). Catalysed by 3-oxoacyl-[acyl-carrier-protein] synthase I: IB65_11450, IB65_11525; 3-oxoacyl-[acyl-carrier-protein] synthase II: IB65_00905, IB65_11430.
2. Acetoacetyl-[acp] => (3R)-3-Hydroxybutanoyl-[acyl-carrier protein]. (3R)-3-Hydroxybutanoyl-[acyl-carrier protein] + NADP+ <=> Acetoacetyl-[acp] + NADPH + H+ (R04533, EC 1.1.1.100). Catalysed by 3-oxoacyl-[acyl-carrier protein] reductase: IB65_04440, IB65_11530.
3. (3R)-3-Hydroxybutanoyl-[acyl-carrier protein] => But-2-enoyl-[acyl-carrier protein]. (3R)-3-Hydroxybutanoyl-[acyl-carrier protein] <=> But-2-enoyl-[acyl-carrier protein] + H2O (R04428, EC 4.2.1.59). Catalysed by 3-hydroxyacyl-[acyl-carrier-protein] dehydratase: IB65_11400; UDP-3-O-[3-hydroxymyristoyl] N-acetylglucosamine deacetylase / 3-hydroxyacyl-[acyl-carrier-protein] dehydratase: IB65_04500.
4. But-2-enoyl-[acyl-carrier protein] => Butyryl-[acp]. Butyryl-[acp] + NAD+ <=> But-2-enoyl-[acyl-carrier protein] + NADH + H+ (R04429, EC 1.3.1.9). Catalysed by enoyl-[acyl-carrier protein] reductase / trans-2-enoyl-CoA reductase (NAD+): IB65_09200; enoyl-[acyl-carrier protein] reductase II: IB65_08770.
5. Butyryl-[acp] + Malonyl-[acyl-carrier protein] => 3-Oxohexanoyl-[acp]. Butyryl-[acp] + Malonyl-[acyl-carrier protein] <=> 3-Oxohexanoyl-[acp] + CO2 + Acyl-carrier protein (R04952, EC 2.3.1.179, 2.3.1.41). Catalysed by 3-oxoacyl-[acyl-carrier-protein] synthase I: IB65_11450, IB65_11525; 3-oxoacyl-[acyl-carrier-protein] synthase II: IB65_00905, IB65_11430.
6. 3-Oxohexanoyl-[acp] => (3R)-3-Hydroxyhexanoyl-[acyl-carrier protein]. (3R)-3-Hydroxyhexanoyl-[acyl-carrier protein] + NADP+ <=> 3-Oxohexanoyl-[acp] + NADPH + H+ (R04953, EC 1.1.1.100). Catalysed by 3-oxoacyl-[acyl-carrier protein] reductase: IB65_04440, IB65_11530.
7. (3R)-3-Hydroxyhexanoyl-[acyl-carrier protein] => trans-Hex-2-enoyl-[acp]. (3R)-3-Hydroxyhexanoyl-[acyl-carrier protein] <=> trans-Hex-2-enoyl-[acp] + H2O (R04954, EC 4.2.1.59). Catalysed by 3-hydroxyacyl-[acyl-carrier-protein] dehydratase: IB65_11400; UDP-3-O-[3-hydroxymyristoyl] N-acetylglucosamine deacetylase / 3-hydroxyacyl-[acyl-carrier-protein] dehydratase: IB65_04500.
8. trans-Hex-2-enoyl-[acp] => Hexanoyl-[acp]. Hexanoyl-[acp] + NAD+ <=> trans-Hex-2-enoyl-[acp] + NADH + H+ (R04955, EC 1.3.1.9). Catalysed by enoyl-[acyl-carrier protein] reductase / trans-2-enoyl-CoA reductase (NAD+): IB65_09200; enoyl-[acyl-carrier protein] reductase II: IB65_08770.
9. Hexanoyl-[acp] + Malonyl-[acyl-carrier protein] => 3-Oxooctanoyl-[acp]. Hexanoyl-[acp] + Malonyl-[acyl-carrier protein] <=> 3-Oxooctanoyl-[acp] + CO2 + Acyl-carrier protein (R04957, EC 2.3.1.179, 2.3.1.41). Catalysed by 3-oxoacyl-[acyl-carrier-protein] synthase I: IB65_11450, IB65_11525; 3-oxoacyl-[acyl-carrier-protein] synthase II: IB65_00905, IB65_11430.
10. 3-Oxooctanoyl-[acp] => (3R)-3-Hydroxyoctanoyl-[acyl-carrier protein]. (3R)-3-Hydroxyoctanoyl-[acyl-carrier protein] + NADP+ <=> 3-Oxooctanoyl-[acp] + NADPH + H+ (R04536, EC 1.1.1.100). Catalysed by 3-oxoacyl-[acyl-carrier protein] reductase: IB65_04440, IB65_11530.
11. (3R)-3-Hydroxyoctanoyl-[acyl-carrier protein] => trans-Oct-2-enoyl-[acp]. (3R)-3-Hydroxyoctanoyl-[acyl-carrier protein] <=> trans-Oct-2-enoyl-[acp] + H2O (R04537, EC 4.2.1.59). Catalysed by 3-hydroxyacyl-[acyl-carrier-protein] dehydratase: IB65_11400; UDP-3-O-[3-hydroxymyristoyl] N-acetylglucosamine deacetylase / 3-hydroxyacyl-[acyl-carrier-protein] dehydratase: IB65_04500.
12. trans-Oct-2-enoyl-[acp] => Octanoyl-[acp]. Octanoyl-[acp] + NAD+ <=> trans-Oct-2-enoyl-[acp] + NADH + H+ (R04958, EC 1.3.1.9). Catalysed by enoyl-[acyl-carrier protein] reductase / trans-2-enoyl-CoA reductase (NAD+): IB65_09200; enoyl-[acyl-carrier protein] reductase II: IB65_08770.
13. Octanoyl-[acp] + Malonyl-[acyl-carrier protein] => 3-Oxodecanoyl-[acp]. Octanoyl-[acp] + Malonyl-[acyl-carrier protein] <=> 3-Oxodecanoyl-[acp] + CO2 + Acyl-carrier protein (R04960, EC 2.3.1.179, 2.3.1.41). Catalysed by 3-oxoacyl-[acyl-carrier-protein] synthase I: IB65_11450, IB65_11525; 3-oxoacyl-[acyl-carrier-protein] synthase II: IB65_00905, IB65_11430.
14. 3-Oxodecanoyl-[acp] => (3R)-3-Hydroxydecanoyl-[acyl-carrier protein]. (3R)-3-Hydroxydecanoyl-[acyl-carrier protein] + NADP+ <=> 3-Oxodecanoyl-[acp] + NADPH (R04534, EC 1.1.1.100). Catalysed by 3-oxoacyl-[acyl-carrier protein] reductase: IB65_04440, IB65_11530.
15. (3R)-3-Hydroxydecanoyl-[acyl-carrier protein] => trans-Dec-2-enoyl-[acp]. (3R)-3-Hydroxydecanoyl-[acyl-carrier protein] <=> trans-Dec-2-enoyl-[acp] + H2O (R04535, EC 4.2.1.59). Catalysed by 3-hydroxyacyl-[acyl-carrier-protein] dehydratase: IB65_11400; UDP-3-O-[3-hydroxymyristoyl] N-acetylglucosamine deacetylase / 3-hydroxyacyl-[acyl-carrier-protein] dehydratase: IB65_04500.
16. trans-Dec-2-enoyl-[acp] => Decanoyl-[acp]. Decanoyl-[acp] + NAD+ <=> trans-Dec-2-enoyl-[acp] + NADH + H+ (R04961, EC 1.3.1.9). Catalysed by enoyl-[acyl-carrier protein] reductase / trans-2-enoyl-CoA reductase (NAD+): IB65_09200; enoyl-[acyl-carrier protein] reductase II: IB65_08770.
17. Decanoyl-[acp] + Malonyl-[acyl-carrier protein] => 3-Oxododecanoyl-[acp]. Decanoyl-[acp] + Malonyl-[acyl-carrier protein] <=> 3-Oxododecanoyl-[acp] + CO2 + Acyl-carrier protein (R04963, EC 2.3.1.179, 2.3.1.41). Catalysed by 3-oxoacyl-[acyl-carrier-protein] synthase I: IB65_11450, IB65_11525; 3-oxoacyl-[acyl-carrier-protein] synthase II: IB65_00905, IB65_11430.
18. 3-Oxododecanoyl-[acp] => (3R)-3-Hydroxydodecanoyl-[acyl-carrier protein]. (3R)-3-Hydroxydodecanoyl-[acyl-carrier protein] + NADP+ <=> 3-Oxododecanoyl-[acp] + NADPH + H+ (R04964, EC 1.1.1.100). Catalysed by 3-oxoacyl-[acyl-carrier protein] reductase: IB65_04440, IB65_11530.
19. (3R)-3-Hydroxydodecanoyl-[acyl-carrier protein] => trans-Dodec-2-enoyl-[acp]. (3R)-3-Hydroxydodecanoyl-[acyl-carrier protein] <=> trans-Dodec-2-enoyl-[acp] + H2O (R04965, EC 4.2.1.59). Catalysed by 3-hydroxyacyl-[acyl-carrier-protein] dehydratase: IB65_11400; UDP-3-O-[3-hydroxymyristoyl] N-acetylglucosamine deacetylase / 3-hydroxyacyl-[acyl-carrier-protein] dehydratase: IB65_04500.
20. trans-Dodec-2-enoyl-[acp] => Dodecanoyl-[acyl-carrier protein]. Dodecanoyl-[acyl-carrier protein] + NAD+ <=> trans-Dodec-2-enoyl-[acp] + NADH + H+ (R04724, EC 1.3.1.9). Catalysed by enoyl-[acyl-carrier protein] reductase / trans-2-enoyl-CoA reductase (NAD+): IB65_09200; enoyl-[acyl-carrier protein] reductase II: IB65_08770.
21. Dodecanoyl-[acyl-carrier protein] + Malonyl-[acyl-carrier protein] => 3-Oxotetradecanoyl-[acp]. Dodecanoyl-[acyl-carrier protein] + Malonyl-[acyl-carrier protein] <=> 3-Oxotetradecanoyl-[acp] + CO2 + Acyl-carrier protein (R04726, EC 2.3.1.179, 2.3.1.41). Catalysed by 3-oxoacyl-[acyl-carrier-protein] synthase I: IB65_11450, IB65_11525; 3-oxoacyl-[acyl-carrier-protein] synthase II: IB65_00905, IB65_11430.
22. 3-Oxotetradecanoyl-[acp] => (3R)-3-Hydroxytetradecanoyl-[acyl-carrier protein]. (3R)-3-Hydroxytetradecanoyl-[acyl-carrier protein] + NADP+ <=> 3-Oxotetradecanoyl-[acp] + NADPH + H+ (R04566, EC 1.1.1.100). Catalysed by 3-oxoacyl-[acyl-carrier protein] reductase: IB65_04440, IB65_11530.
23. (3R)-3-Hydroxytetradecanoyl-[acyl-carrier protein] => trans-Tetradec-2-enoyl-[acp]. (3R)-3-Hydroxytetradecanoyl-[acyl-carrier protein] <=> trans-Tetradec-2-enoyl-[acp] + H2O (R04568, EC 4.2.1.59). Catalysed by 3-hydroxyacyl-[acyl-carrier-protein] dehydratase: IB65_11400; UDP-3-O-[3-hydroxymyristoyl] N-acetylglucosamine deacetylase / 3-hydroxyacyl-[acyl-carrier-protein] dehydratase: IB65_04500.
24. trans-Tetradec-2-enoyl-[acp] => Tetradecanoyl-[acp]. Tetradecanoyl-[acp] + NAD+ <=> trans-Tetradec-2-enoyl-[acp] + NADH + H+ (R04966, EC 1.3.1.9). Catalysed by enoyl-[acyl-carrier protein] reductase / trans-2-enoyl-CoA reductase (NAD+): IB65_09200; enoyl-[acyl-carrier protein] reductase II: IB65_08770.
25. Tetradecanoyl-[acp] + Malonyl-[acyl-carrier protein] => 3-Oxohexadecanoyl-[acp]. Tetradecanoyl-[acp] + Malonyl-[acyl-carrier protein] <=> 3-Oxohexadecanoyl-[acp] + CO2 + Acyl-carrier protein (R04968, EC 2.3.1.179, 2.3.1.41). Catalysed by 3-oxoacyl-[acyl-carrier-protein] synthase I: IB65_11450, IB65_11525; 3-oxoacyl-[acyl-carrier-protein] synthase II: IB65_00905, IB65_11430.
26. 3-Oxohexadecanoyl-[acp] => (3R)-3-Hydroxypalmitoyl-[acyl-carrier protein]. (3R)-3-Hydroxypalmitoyl-[acyl-carrier protein] + NADP+ <=> 3-Oxohexadecanoyl-[acp] + NADPH + H+ (R04543, EC 1.1.1.100). Catalysed by 3-oxoacyl-[acyl-carrier protein] reductase: IB65_04440, IB65_11530.
27. (3R)-3-Hydroxypalmitoyl-[acyl-carrier protein] => trans-Hexadec-2-enoyl-[acp]. (3R)-3-Hydroxypalmitoyl-[acyl-carrier protein] <=> trans-Hexadec-2-enoyl-[acp] + H2O (R04544, EC 4.2.1.59). Catalysed by 3-hydroxyacyl-[acyl-carrier-protein] dehydratase: IB65_11400; UDP-3-O-[3-hydroxymyristoyl] N-acetylglucosamine deacetylase / 3-hydroxyacyl-[acyl-carrier-protein] dehydratase: IB65_04500.
28. trans-Hexadec-2-enoyl-[acp] => Hexadecanoyl-[acp]. Hexadecanoyl-[acp] + NAD+ <=> trans-Hexadec-2-enoyl-[acp] + NADH + H+ (R04969, EC 1.3.1.9). Catalysed by enoyl-[acyl-carrier protein] reductase / trans-2-enoyl-CoA reductase (NAD+): IB65_09200; enoyl-[acyl-carrier protein] reductase II: IB65_08770.

Fatty acid biosynthesis, initiation (module M00082, complete in this genome):
1. Acetyl-CoA => Malonyl-CoA. ATP + Acetyl-CoA + HCO3- <=> ADP + Orthophosphate + Malonyl-CoA (R00742, EC 6.4.1.2). Catalysed by acetyl-CoA carboxylase, biotin carboxylase subunit: IB65_12015; acetyl-CoA carboxylase carboxyl transferase subunit alpha: IB65_03000; acetyl-CoA carboxylase carboxyl transferase subunit beta: IB65_01480; acetyl-CoA carboxylase biotin carboxyl carrier protein: IB65_12020.
2. Malonyl-CoA => Malonyl-[acyl-carrier protein]. Malonyl-CoA + Acyl-carrier protein <=> CoA + Malonyl-[acyl-carrier protein] (R01626, EC 2.3.1.39). Catalysed by [acyl-carrier-protein] S-malonyltransferase: IB65_01915.
3. From the substrate of step 1: Acetyl-CoA => Acetyl-[acyl-carrier protein]. Reaction R01624. No gene is listed for this step.
4. Acetyl-[acyl-carrier protein] + Malonyl-[acyl-carrier protein] => Acetoacetyl-[acp]. Reaction R04355 (IB65_11450, IB65_11525, IB65_00905, IB65_11430), as in step 1 of module M00083.
  Alternative to steps 3-4: Acetyl-CoA + Malonyl-[acyl-carrier protein] => Acetoacetyl-[acp]. Acetyl-CoA + Malonyl-[acyl-carrier protein] <=> Acetoacetyl-[acp] + CoA + CO2 (R10707, EC 2.3.1.180). Catalysed by 3-oxoacyl-[acyl-carrier-protein] synthase III: IB65_06035, IB65_06045, IB65_06500, IB65_07130, IB65_11500, IB65_12025.

Further reactions:
  (S)-3-Hydroxyhexadecanoyl-CoA <=> 3-Oxopalmitoyl-CoA. (S)-3-Hydroxyhexadecanoyl-CoA + NAD+ <=> 3-Oxopalmitoyl-CoA + NADH + H+ (R04737, EC 1.1.1.35). Catalysed by 3-hydroxyacyl-CoA dehydrogenase: IB65_08575.
  3-Oxopalmitoyl-CoA <=> Tetradecanoyl-CoA + Acetyl-CoA. Tetradecanoyl-CoA + Acetyl-CoA <=> CoA + 3-Oxopalmitoyl-CoA (R03991, EC 2.3.1.16). Catalysed by acetyl-CoA acyltransferase: IB65_08585.
  (S)-3-Hydroxytetradecanoyl-CoA <=> 3-Oxotetradecanoyl-CoA. (S)-3-Hydroxytetradecanoyl-CoA + NAD+ <=> 3-Oxotetradecanoyl-CoA + NADH (R04739, EC 1.1.1.35). Catalysed by 3-hydroxyacyl-CoA dehydrogenase: IB65_08575.
  3-Oxotetradecanoyl-CoA <=> Lauroyl-CoA + Acetyl-CoA. Lauroyl-CoA + Acetyl-CoA <=> CoA + 3-Oxotetradecanoyl-CoA (R03858, EC 2.3.1.16). Catalysed by acetyl-CoA acyltransferase: IB65_08585.
  (S)-3-Hydroxydodecanoyl-CoA <=> 3-Oxododecanoyl-CoA. (S)-3-Hydroxydodecanoyl-CoA + NAD+ <=> 3-Oxododecanoyl-CoA + NADH + H+ (R04741, EC 1.1.1.35). Catalysed by 3-hydroxyacyl-CoA dehydrogenase: IB65_08575.
  3-Oxododecanoyl-CoA <=> Decanoyl-CoA + Acetyl-CoA. Decanoyl-CoA + Acetyl-CoA <=> CoA + 3-Oxododecanoyl-CoA (R04742, EC 2.3.1.16). Catalysed by acetyl-CoA acyltransferase: IB65_08585.
  (S)-Hydroxydecanoyl-CoA <=> 3-Oxodecanoyl-CoA. (S)-Hydroxydecanoyl-CoA + NAD+ <=> 3-Oxodecanoyl-CoA + NADH + H+ (R04743, EC 1.1.1.35). Catalysed by 3-hydroxyacyl-CoA dehydrogenase: IB65_08575.
  3-Oxodecanoyl-CoA <=> Octanoyl-CoA + Acetyl-CoA. Octanoyl-CoA + Acetyl-CoA <=> CoA + 3-Oxodecanoyl-CoA (R03778, EC 2.3.1.16). Catalysed by acetyl-CoA acyltransferase: IB65_08585.
  (S)-3-Hydroxyoctanoyl-CoA <=> 3-Oxooctanoyl-CoA. (S)-3-Hydroxyoctanoyl-CoA + NAD+ <=> 3-Oxooctanoyl-CoA + NADH + H+ (R04745, EC 1.1.1.35). Catalysed by 3-hydroxyacyl-CoA dehydrogenase: IB65_08575.
  3-Oxooctanoyl-CoA <=> Hexanoyl-CoA + Acetyl-CoA. Hexanoyl-CoA + Acetyl-CoA <=> CoA + 3-Oxooctanoyl-CoA (R04747, EC 2.3.1.16). Catalysed by acetyl-CoA acyltransferase: IB65_08585.
  (S)-Hydroxyhexanoyl-CoA <=> 3-Oxohexanoyl-CoA. (S)-Hydroxyhexanoyl-CoA + NAD+ <=> 3-Oxohexanoyl-CoA + NADH + H+ (R04748, EC 1.1.1.35). Catalysed by 3-hydroxyacyl-CoA dehydrogenase: IB65_08575.
  3-Oxohexanoyl-CoA <=> Butanoyl-CoA + Acetyl-CoA. Acetyl-CoA + Butanoyl-CoA <=> CoA + 3-Oxohexanoyl-CoA (R01177, EC 2.3.1.16, 2.3.1.9). Catalysed by acetyl-CoA C-acetyltransferase: IB65_03785, IB65_07865; acetyl-CoA acyltransferase: IB65_08585.
  (S)-3-Hydroxybutanoyl-CoA <=> Acetoacetyl-CoA. (S)-3-Hydroxybutanoyl-CoA + NAD+ <=> Acetoacetyl-CoA + NADH + H+ (R01975, EC 1.1.1.35). Catalysed by 3-hydroxyacyl-CoA dehydrogenase: IB65_08575.
  Acetoacetyl-CoA <=> Acetyl-CoA. 2 Acetyl-CoA <=> CoA + Acetoacetyl-CoA (R00238, EC 2.3.1.16, 2.3.1.9). Catalysed by acetyl-CoA C-acetyltransferase: IB65_03785, IB65_07865; acetyl-CoA acyltransferase: IB65_08585.
  Hexadecanoic acid => Palmitoyl-CoA. ATP + Hexadecanoic acid + CoA <=> AMP + Palmitoyl-CoA + Diphosphate (R01280, EC 6.2.1.3). Catalysed by long-chain-fatty-acid---CoA ligase: IB65_08560.
  Hexadecanoyl-[acp] => 3-Oxostearoyl-[acp]. Hexadecanoyl-[acp] + Malonyl-[acyl-carrier protein] <=> 3-Oxostearoyl-[acp] + Acyl-carrier protein + CO2 (R07762, EC 2.3.1.179, 2.3.1.41). Catalysed by 3-oxoacyl-[acyl-carrier-protein] synthase I: IB65_11450, IB65_11525; 3-oxoacyl-[acyl-carrier-protein] synthase II: IB65_00905, IB65_11430.
  3-Oxostearoyl-[acp] => (3R)-3-Hydroxyoctadecanoyl-[acyl-carrier protein]. 3-Oxostearoyl-[acp] + NADPH + H+ <=> (3R)-3-Hydroxyoctadecanoyl-[acyl-carrier protein] + NADP+ (R07763, EC 1.1.1.100). Catalysed by 3-oxoacyl-[acyl-carrier protein] reductase: IB65_04440, IB65_11530.
  (3R)-3-Hydroxyoctadecanoyl-[acyl-carrier protein] => (2E)-Octadecenoyl-[acp]. (3R)-3-Hydroxyoctadecanoyl-[acyl-carrier protein] <=> (2E)-Octadecenoyl-[acp] + H2O (R07764, EC 2.3.1.-, 4.2.1.-). Catalysed by 3-hydroxyacyl-[acyl-carrier-protein] dehydratase: IB65_11400.
  (2E)-Octadecenoyl-[acp] => Octadecanoyl-[acyl-carrier protein]. (2E)-Octadecenoyl-[acp] + NADH + H+ <=> Octadecanoyl-[acyl-carrier protein] + NAD+ (R07765, EC 1.3.1.9). Catalysed by enoyl-[acyl-carrier protein] reductase II: IB65_08770.
  Links Octadecanoyl-[acyl-carrier protein] and Oleoyl-[acyl-carrier protein]. Octadecanoyl-[acyl-carrier protein] + 2 Reduced ferredoxin + Oxygen + 2 H+ <=> Oleoyl-[acyl-carrier protein] + 2 Oxidized ferredoxin + 2 H2O (R03370, EC 1.14.19.2). Catalysed by acyl-[acyl-carrier protein] desaturase: IB65_00185, IB65_05390.

Modules complete in this genome:
  beta-Oxidation, acyl-CoA synthesis (M00086)
  Fatty acid biosynthesis, initiation (M00082)
  Fatty acid biosynthesis, elongation (M00083)
